A KEGG organism pathway
Organism: Mycobacterium tuberculosis CCDC5079 (Prokaryotes > Bacteria > Actinomycetota > Mycobacterium)
Projected from a reference pathway through KEGG orthologs, so not all of it need apply to this organism.

[Reactions]
* 1D-myo-Inositol 3-phosphate => myo-Inositol. 1D-myo-Inositol 3-phosphate + H2O <=> myo-Inositol + Orthophosphate (R01187, EC 3.1.3.25). Catalysed by myo-inositol-1(or 4)-monophosphatase: CCDC5079_1481, CCDC5079_2482.
* 1-Phosphatidyl-D-myo-inositol => Inositol 1-phosphate. 1-Phosphatidyl-D-myo-inositol + H2O <=> Inositol 1-phosphate + 1,2-Diacyl-sn-glycerol (R03332, EC 3.1.4.3). Catalysed by phospholipase C: CCDC5079_2172, CCDC5079_2173, CCDC5079_2174.
* Inositol 1-phosphate => myo-Inositol. Inositol 1-phosphate + H2O <=> myo-Inositol + Orthophosphate (R01185, EC 3.1.3.25). Catalysed by myo-inositol-1(or 4)-monophosphatase: CCDC5079_1481, CCDC5079_2482.
* 3-Oxopropanoate => Acetyl-CoA. 3-Oxopropanoate + CoA + NAD+ <=> Acetyl-CoA + CO2 + NADH + H+ (R00705, EC 1.2.1.18, 1.2.1.27). Catalysed by malonate-semialdehyde dehydrogenase (acetylating) / methylmalonate-semialdehyde dehydrogenase: CCDC5079_0696.
* 3-Oxopropanoate => Acetyl-CoA. 3-Oxopropanoate + CoA + NADP+ <=> Acetyl-CoA + CO2 + NADPH + H+ (R00706, EC 1.2.1.18). Catalysed by malonate-semialdehyde dehydrogenase (acetylating) / methylmalonate-semialdehyde dehydrogenase: CCDC5079_0696.
* Glycerone phosphate => D-Glyceraldehyde 3-phosphate. D-Glyceraldehyde 3-phosphate <=> Glycerone phosphate (R01015, EC 5.3.1.1). Catalysed by triosephosphate isomerase (TIM): CCDC5079_1335.
* 1D-myo-Inositol 3-phosphate => 1-Phosphatidyl-1D-myo-inositol 3-phosphate. 1D-myo-Inositol 3-phosphate + CDP-diacylglycerol <=> 1-Phosphatidyl-1D-myo-inositol 3-phosphate + CMP (R13328, EC 2.7.8.-). Catalysed by phosphatidylinositol phosphate synthase: CCDC5079_2410.
* myo-Inositol 4-phosphate => myo-Inositol. myo-Inositol 4-phosphate + H2O <=> myo-Inositol + Orthophosphate (R01186, EC 3.1.3.25). Catalysed by myo-inositol-1(or 4)-monophosphatase: CCDC5079_1481, CCDC5079_2482.
* D-Glucose 6-phosphate <=> 1D-myo-Inositol 3-phosphate (R07324, EC 5.5.1.4). Catalysed by myo-inositol-1-phosphate synthase: CCDC5079_0043.

[Other genes on the map]
* CCDC5079_3058: acid phosphatase [K21302; EC 3.1.3.64]

Name of this pathway: Inositol phosphate metabolism - Mycobacterium tuberculosis CCDC5079
KEGG pathway mte00562
Class: Metabolism > Carbohydrate metabolism
